One subsystem of AGORA2 Enterococcus faecalis B 4 111, a genome-scale metabolic model of Enterococcus faecalis B 4 111, version 2.01: 7 reactions and 8 genes.

reaction | equation | compartment | EC | gene rule | PMID
glutamate racemase | D-Glutamate <=> L-glutamate | cytosol | 5.1.1.3 | 1169302.3.1338.peg | -
L-Alanine Transaminase | 2-Oxoglutarate + L-alanine <=> L-glutamate + Pyruvate | cytosol | 2.6.1.2 | 1169302.3.1527.peg | -
Glutamine Synthetase | ATP + L-glutamate + Ammonium => ADP + L-glutamine + H+ + phosphate | cytosol | 6.3.1.2 | 1169302.3.2174_18.peg | -
L-Glutamate:NADP+ oxidoreductase (transaminating) | 2 L-glutamate + NADP+ <=> 2-Oxoglutarate + L-glutamine + H+ + NADPH | cytosol | 1.4.1.13 | unknown gene and (WOA_RS15655 or WOA_RS15555) | -
glutamate dehydrogenase (NADP) | L-glutamate + H2O + NADP+ <=> 2-Oxoglutarate + H+ + NADPH + Ammonium | cytosol | 1.4.1.4 | 1169302.3.1654_8.peg | -
glutamate synthase (NADH2) | 2-Oxoglutarate + L-glutamine + H+ + NADH => 2 L-glutamate + NAD+ | cytosol | 1.4.1.13 | 1169302.3.2408_2.peg or 1169302.3.2429_2.peg | -
1-pyrroline-5-carboxylate dehydrogenase | 1-Pyrroline-5-carboxylate + 2 H2O + NAD+ => L-glutamate + H+ + NADH | cytosol | 1.5.1.12 | - | -

Genes: 1169302.3.1527.peg, 1169302.3.2174_18.peg, 1169302.3.1654_8.peg, WOA_RS15655, WOA_RS15555, 1169302.3.1338.peg, 1169302.3.2408_2.peg, 1169302.3.2429_2.peg

Subsystem: Glutamate metabolism